One subsystem of Synechocystis_6803 (krotlkpt/syn-growth-fit), a genome-scale metabolic model of Synechocystis sp. PCC 6803: 21 reactions and 36 genes.
The model file names no subsystems; reactions are grouped by the subsystem or pathway that their identifiers have in BiGG, VMH, KEGG or MetaCyc, so a group may be only a fragment of its pathway.

1. H+ export PcxA
   H+ [periplasm] ⇌ H+ [cytosol]

2. CO2 transporter via diffusion (periplasm)
   CO2 [cytosol] ⇌ CO2 [periplasm]

3. H2O transport via diffusion (periplasm)
   H2O [periplasm] ⇌ H2O [cytosol]
   Genes: slr2057

4. Bicarbonate transport via ABC system (periplasm)
   HCO3- [periplasm] + ATP [cytosol] + H2O [cytosol] → HCO3- [cytosol] + ADP [cytosol] + Orthophosphate [cytosol] + H+ [cytosol]
   Genes: slr0040 and slr0041 and slr0043 and slr0044

5. Bicarbonate transport (Na/HCO3 cotransport periplasme)
   HCO3- [periplasm] + Sodium [periplasm] → HCO3- [cytosol] + Sodium [cytosol]
   Genes: slr1512 or sll0834

6. D-glucose transport in via proton symport (periplasm)
   H+ [periplasm] + D-Glucose [periplasm] → H+ [cytosol] + D-Glucose [cytosol]
   Genes: sll0771

7. L-glutamine transport via ABC system (periplasm), EC 3.6.3.21
   L-Glutamine [periplasm] + ATP [cytosol] + H2O [cytosol] → L-Glutamine [cytosol] + ADP [cytosol] + Orthophosphate [cytosol] + H+ [cytosol]
   Genes: sll1270 and slr1735

8. L-arginine transport via ABC system (periplasm), EC 3.6.3.21
   L-Arginine [periplasm] + ATP [cytosol] + H2O [cytosol] → L-Arginine [cytosol] + ADP [cytosol] + Orthophosphate [cytosol] + H+ [periplasm]
   Genes: sll1270 and slr1735

9. Na+/glutamate symport (periplasm)
   L-Glutamate [periplasm] + Sodium [periplasm] + H+ [periplasm] → L-Glutamate [cytosol] + Sodium [cytosol] + H+ [cytosol]
   Genes: (sll1102 and sll1103 and sll1104) or slr1145

10. L-histidine transport via ABC system (periplasm), EC 3.6.3.21
   L-Histidine [periplasm] + ATP [cytosol] + H2O [cytosol] → L-Histidine [cytosol] + ADP [cytosol] + Orthophosphate [cytosol] + H+ [cytosol]
   Genes: slr0467 and slr0559 and sll0146 and slr0949 and slr1881

11. Nitrate transport via ABC system (periplasm), EC 3.6.3.26
   ATP [cytosol] + H2O [cytosol] + Nitrate [periplasm] → ADP [cytosol] + Orthophosphate [cytosol] + Nitrate [cytosol] + H+ [cytosol]
   Genes: (sll1450 and sll1451 and sll1452 and sll1453) or (sll0473 and sll1080 and sll1081 and sll1082)

12. Sodium:potassium antiporter (periplasm to cytosol)
   Potassium [periplasm] + Sodium [cytosol] → Potassium [cytosol] + Sodium [periplasm]
   Genes: sll0493 and slr1508 and slr1509

13. Iron (II) transport via ABC system (GTP) (periplasm)
   Fe2+ [periplasm] + GTP [cytosol] + H2O [cytosol] → Fe2+ [cytosol] + GDP [cytosol] + Orthophosphate [cytosol] + H+ [cytosol]
   Genes: slr1392

14. Calcium transport via ABC system (periplasm), EC 3.6.3.8
   Calcium [periplasm] + ATP [cytosol] + H2O [cytosol] → Calcium [cytosol] + ADP [cytosol] + Orthophosphate [cytosol] + H+ [cytosol]
   Genes: sll0672 or slr0822

15. Copper transport via ABC system (periplasm), EC 3.6.3.4
   Copper [periplasm] + ATP [cytosol] + H2O [cytosol] → Copper [cytosol] + ADP [cytosol] + Orthophosphate [cytosol] + H+ [cytosol]
   Genes: sll1920 or slr1950

16. Putrescine transport via ABC system (periplasm), EC 3.6.3.31
   Putrescine [periplasm] + ATP [cytosol] + H2O [cytosol] + H+ [cytosol] → Putrescine [cytosol] + ADP [cytosol] + Orthophosphate [cytosol] + 2 H+ [periplasm]
   Genes: slr0401

17. Spermidine transport via ABC system (periplasm), EC 3.6.3.31
   Spermidine [periplasm] + ATP [cytosol] + H2O [cytosol] + 2 H+ [cytosol] → Spermidine [cytosol] + ADP [cytosol] + Orthophosphate [cytosol] + 3 H+ [periplasm]
   Genes: slr0401

18. Co transport via diffusion (periplasm to cytosol)
   CO [cytosol] + H+ [periplasm] → CO [periplasm] + H+ [cytosol]

19. Plastoquinine insertion into the cytoplasmic membrane
   Plastoquinol-9 [cytosol] → Plastoquinol-9 [cytosolic membrane]

20. Hydrogen transport diffusion (periplasm)
   Hydrogen [cytosol] → Hydrogen [periplasm]

21. D-alanine transport via ABC peptide transporter
   D-Alanine [periplasm] + ATP [cytosol] + H2O [cytosol] → D-Alanine [cytosol] + ADP [cytosol] + Orthophosphate [cytosol] + H+ [cytosol]
   Genes: slr0467 and slr0559 and sll0146 and slr0949 and slr1881

Genes: slr2057, slr0040, slr0041, slr0043, slr0044, slr1512, sll0834, sll0771, sll1270, slr1735, sll1102, sll1103, sll1104, slr1145, slr0467, slr0559, sll0146, slr0949, slr1881, sll1450, sll1451, sll1452, sll1453, sll0473, sll1080, sll1081, sll1082, sll0493, slr1508, slr1509, slr1392, sll0672, slr0822, sll1920, slr1950, slr0401

Subsystem: Transport, Inner Membrane